Carbohydrate Metabolism in an organism or community that the file does not name
Subsystem of SRR9205696.asm1 (Gibbons-Lab/2021_microbiome_course_data), a genome-scale metabolic model of an organism or community that the file does not name. It holds 3 reactions and 2 genes.
The model file names no subsystems; reactions are grouped by the subsystem or pathway that their identifiers have in BiGG, VMH, KEGG or MetaCyc, so a group may be only a fragment of its pathway.

- Acetate + ATP => Acetyl adenylate + Diphosphate in the cytosol. Acetate CoA ligase AMP-forming, encoded by k141_35_173.
- Acetyl adenylate + Coenzyme A <=> Acetyl-CoA + AMP in the cytosol. Acetyl adenylate CoA ligase AMP-forming, encoded by k141_35_173.
- Alpha D-glucose <=> D-Glucose in the cytosol. Aldose 1-epimerase (EC 5.1.3.3), encoded by k141_30_22. MetaNetX MNXR137960.

Genes: k141_35_173, k141_30_22